AGORA2 Streptococcus pneumoniae GA41317: Pyrimidine catabolism
Organism: Streptococcus pneumoniae GA41317
7 reactions and 7 genes.

reaction | equation | compartment | EC | gene rule | PMID
DCMPDA: DCMP Deaminase | dCMP + H2O + H+ <-> dUMP + Ammonium | cytosol | 3.5.4.12 | SPAR69_RS06870 | -
DCYTD: Deoxycytidine Deaminase | Deoxycytidine + H2O + H+ -> Deoxyuridine + Ammonium | cytosol | 3.5.4.5 | SPAR69_RS07290 | -
DHORDnad: NAD dependent dihydoorotic acid dehydrogenase | (S)-dihydroorotate + NAD+ -> H+ + NADH + Orotate | cytosol | - | 760810.3.961_10.peg or 760810.3.962_11.peg | -
DUTPDP: DUTP Diphosphatase | dUTP + H2O -> dUMP + H+ + Diphosphate | cytosol | 3.6.1.-, 3.6.1.23, 3.6.1.9 | SPAR69_RS03725 | -
CYTD: Cytidine Deaminase | Cytidine + H2O + H+ -> Ammonium + Uridine | cytosol | 3.5.4.5 | SPAR69_RS07290 | -
PYNP2r: Pyrimidine-Nucleoside Phosphorylase (Uracil) | phosphate + Uridine <-> alpha-D-Ribose 1-phosphate + uracil | cytosol | 2.4.2.2, 2.4.2.3 | SPAR69_RS07280 or SPAR69_RS03960 | -
PYNP1r: pyrimidine nucleoside phosphorylase cytosine | cytosine + alpha-D-Ribose 1-phosphate <-> Cytidine + phosphate | cytosol | 2.4.2.2 | SPAR69_RS07280 | -